Glycerophospholipid metabolism in Cloacibacterium normanense DSM 15886
Subsystem of EMBL GEMs Cloacibacterium normanense DSM 15886, a genome-scale metabolic model of Cloacibacterium normanense DSM 15886. It holds 80 reactions and 10 genes.
The model file names no subsystems; reactions are grouped by the subsystem or pathway that their identifiers have in BiGG, VMH, KEGG or MetaCyc, so a group may be only a fragment of its pathway.

1. 2-acyl-glycerophospho-glycerol acyltransferase (n-C12:0)
   2-Acyl-sn-glycero-3-phosphoglycerol (n-C12:0) + ATP + Dodecanoate (n-C12:0) → AMP + Phosphatidylglycerol (didodecanoyl, n-C12:0) + Diphosphate  (cytosol)

2. 2-acyl-glycerophospho-glycerol acyltransferase (n-C14:0)
   2-Acyl-sn-glycero-3-phosphoglycerol (n-C14:0) + ATP + Tetradecanoate (n-C14:0) → AMP + Phosphatidylglycerol (ditetradecanoyl, n-C14:0) + Diphosphate  (cytosol)

3. 2-acyl-glycerophospho-glycerol acyltransferase (n-C16:0)
   2-Acyl-sn-glycero-3-phosphoglycerol (n-C16:0) + ATP + Hexadecanoate (n-C16:0) → AMP + Phosphatidylglycerol (dihexadecanoyl, n-C16:0) + Diphosphate  (cytosol)

4. Diacylglycerol kinase (n-C12:0)
   1,2-Diacyl-sn-glycerol (didodecanoyl, n-C12:0) + ATP → ADP + H+ + 1,2-didodecanoyl-sn-glycerol 3-phosphate  (cytosol)
   Genes: EB819_RS03275 or EB819_RS05335

5. CDP-diacylglycerol synthetase (n-C12:0), EC 2.7.7.41
   CTP + H+ + 1,2-didodecanoyl-sn-glycerol 3-phosphate → CDP-1,2-didodecanoylglycerol + Diphosphate  (cytosol)
   Genes: EB819_RS00260 or EB819_RS12005

6. Phosphatidylserine syntase (n-C12:0), EC 2.7.8.8
   CDP-1,2-didodecanoylglycerol + L-Serine → CMP + H+ + Phosphatidylserine (didodecanoyl, n-C12:0)  (cytosol)
   Genes: EB819_RS08895

7. Phosphatidylserine decarboxylase (n-C12:0), EC 4.1.1.65
   H+ + Phosphatidylserine (didodecanoyl, n-C12:0) → CO2 + Phosphatidylethanolamine (didodecanoyl, n-C12:0)  (cytosol)
   Genes: EB819_RS12010

8. Diacylglycerol kinase (n-C14:0)
   1,2-Diacyl-sn-glycerol (ditetradecanoyl, n-C14:0) + ATP → ADP + H+ + 1,2-ditetradecanoyl-sn-glycerol 3-phosphate  (cytosol)
   Genes: EB819_RS03275 or EB819_RS05335

9. CDP-diacylglycerol synthetase (n-C14:0), EC 2.7.7.41
   CTP + H+ + 1,2-ditetradecanoyl-sn-glycerol 3-phosphate → CDP-1,2-ditetradecanoylglycerol + Diphosphate  (cytosol)
   Genes: EB819_RS00260 or EB819_RS12005

10. Phosphatidylserine syntase (n-C14:0)
   CDP-1,2-ditetradecanoylglycerol + L-Serine → CMP + H+ + Phosphatidylserine (ditetradecanoyl, n-C14:0)  (cytosol)
   Genes: EB819_RS08895

11. Phosphatidylserine decarboxylase (n-C14:0)
   H+ + Phosphatidylserine (ditetradecanoyl, n-C14:0) → CO2 + Phosphatidylethanolamine (ditetradecanoyl, n-C14:0)  (cytosol)
   Genes: EB819_RS12010

12. Diacylglycerol kinase (n-C14:1)
   1,2-Diacyl-sn-glycerol (ditetradec-7-enoyl, n-C14:1) + ATP → ADP + H+ + 1,2-ditetradec-7-enoyl-sn-glycerol 3-phosphate  (cytosol)
   Genes: EB819_RS03275 or EB819_RS05335

13. CDP-diacylglycerol synthetase (n-C14:1), EC 2.7.7.41
   CTP + H+ + 1,2-ditetradec-7-enoyl-sn-glycerol 3-phosphate → CDP-1,2-ditetradec-7-enoylglycerol + Diphosphate  (cytosol)
   Genes: EB819_RS12005

14. Phosphatidylserine syntase (n-C14:1)
   CDP-1,2-ditetradec-7-enoylglycerol + L-Serine → CMP + H+ + Phosphatidylserine (ditetradec-7-enoyl, n-C14:1)  (cytosol)
   Genes: EB819_RS08895

15. Phosphatidylserine decarboxylase (n-C14:1)
   H+ + Phosphatidylserine (ditetradec-7-enoyl, n-C14:1) → CO2 + Phosphatidylethanolamine (ditetradec-7-enoyl, n-C14:1)  (cytosol)
   Genes: EB819_RS12010

16. Diacylglycerol kinase (n-C16:0), EC 2.7.1.107
   1,2-Diacyl-sn-glycerol (dihexadecanoyl, n-C16:0) + ATP → ADP + H+ + 1,2-dihexadecanoyl-sn-glycerol 3-phosphate  (cytosol)
   Genes: EB819_RS03275 or EB819_RS05335

17. CDP-diacylglycerol synthetase (n-C16:0), EC 2.7.7.41
   CTP + H+ + 1,2-dihexadecanoyl-sn-glycerol 3-phosphate → CDP-1,2-dihexadecanoylglycerol + Diphosphate  (cytosol)
   Genes: EB819_RS00260 or EB819_RS12005

18. Phosphatidylserine syntase (n-C16:0), EC 2.7.8.8
   CDP-1,2-dihexadecanoylglycerol + L-Serine → CMP + H+ + Phosphatidylserine (dihexadecanoyl, n-C16:0)  (cytosol)
   Genes: EB819_RS08895

19. Phosphatidylserine decarboxylase (n-C16:0), EC 4.1.1.65
   H+ + Phosphatidylserine (dihexadecanoyl, n-C16:0) → CO2 + Phosphatidylethanolamine (dihexadecanoyl, n-C16:0)  (cytosol)
   Genes: EB819_RS12010

20. Diacylglycerol kinase (n-C16:1)
   1,2-Diacyl-sn-glycerol (dihexadec-9-enoyl, n-C16:1) + ATP → ADP + H+ + 1,2-dihexadec-9-enoyl-sn-glycerol 3-phosphate  (cytosol)
   Genes: EB819_RS03275 or EB819_RS05335

21. CDP-diacylglycerol synthetase (n-C16:1), EC 2.7.7.41
   CTP + H+ + 1,2-dihexadec-9-enoyl-sn-glycerol 3-phosphate → CDP-1,2-dihexadec-9-enoylglycerol + Diphosphate  (cytosol)
   Genes: EB819_RS00260 or EB819_RS12005

22. Phosphatidylglycerol synthase (n-C16:1), EC 2.7.8.5
   CDP-1,2-dihexadec-9-enoylglycerol + Glycerol 3-phosphate → CMP + H+ + Phosphatidylglycerophosphate (dihexadec-9-enoyl, n-C16:1)  (cytosol)

23. Phosphatidylserine syntase (n-C16:1), EC 2.7.8.8
   CDP-1,2-dihexadec-9-enoylglycerol + L-Serine → CMP + H+ + Phosphatidylserine (dihexadec-9-enoyl, n-C16:1)  (cytosol)
   Genes: EB819_RS08895

24. Phosphatidylserine decarboxylase (n-C16:1), EC 4.1.1.65
   H+ + Phosphatidylserine (dihexadec-9-enoyl, n-C16:1) → CO2 + Phosphatidylethanolamine (dihexadec-9enoyl, n-C16:1)  (cytosol)
   Genes: EB819_RS12010

25. Diacylglycerol kinase (n-C18:0)
   1,2-Diacyl-sn-glycerol (dioctadecanoyl, n-C18:0) + ATP → ADP + H+ + 1,2-dioctadecanoyl-sn-glycerol 3-phosphate  (cytosol)
   Genes: EB819_RS03275 or EB819_RS05335

26. CDP-diacylglycerol synthetase (n-C18:0), EC 2.7.7.41
   CTP + H+ + 1,2-dioctadecanoyl-sn-glycerol 3-phosphate → CDP-1,2-dioctadecanoylglycerol + Diphosphate  (cytosol)
   Genes: EB819_RS00260 or EB819_RS12005

27. Phosphatidylserine syntase (n-C18:0), EC 2.7.8.8
   CDP-1,2-dioctadecanoylglycerol + L-Serine → CMP + H+ + Phosphatidylserine (dioctadecanoyl, n-C18:0)  (cytosol)
   Genes: EB819_RS08895

28. Phosphatidylserine decarboxylase (n-C18:0), EC 4.1.1.65
   H+ + Phosphatidylserine (dioctadecanoyl, n-C18:0) → CO2 + Phosphatidylethanolamine (dioctadecanoyl, n-C18:0)  (cytosol)
   Genes: EB819_RS12010

29. Diacylglycerol kinase (n-C18:1)
   1,2-Diacyl-sn-glycerol (dioctadec-11-enoyl, n-C18:1) + ATP → ADP + H+ + 1,2-dioctadec-11-enoyl-sn-glycerol 3-phosphate  (cytosol)
   Genes: EB819_RS03275 or EB819_RS05335

30. CDP-diacylglycerol synthetase (n-C18:1), EC 2.7.7.41
   CTP + H+ + 1,2-dioctadec-11-enoyl-sn-glycerol 3-phosphate → CDP-1,2-dioctadec-11-enoylglycerol + Diphosphate  (cytosol)
   Genes: EB819_RS00260 or EB819_RS12005

31. Phosphatidylglycerol synthase (n-C18:1), EC 2.7.8.5
   CDP-1,2-dioctadec-11-enoylglycerol + Glycerol 3-phosphate → CMP + H+ + Phosphatidylglycerophosphate (dioctadec-11-enoyl, n-C18:1)  (cytosol)

32. Phosphatidylserine syntase (n-C18:1), EC 2.7.8.8
   CDP-1,2-dioctadec-11-enoylglycerol + L-Serine → CMP + H+ + Phosphatidylserine (dioctadec-11-enoyl, n-C18:1)  (cytosol)
   Genes: EB819_RS08895

33. Phosphatidylserine decarboxylase (n-C18:1), EC 4.1.1.65
   H+ + Phosphatidylserine (dioctadec-11-enoyl, n-C18:1) → CO2 + Phosphatidylethanolamine (dioctadec-11-enoyl, n-C18:1)  (cytosol)
   Genes: EB819_RS12010

34. Lysophospholipase L2 (2-acylglycerophosphotidate, n-C18:1)
   2-octadec-11-enoyl-sn-glycerol 3-phosphate + H2O → Glycerol 3-phosphate + 2 H+ + Octadecenoate (n-C18:1)  (cytosol)

35. Glycerol-3-phosphate acyltransferase (C12:0), EC 2.3.1.15
   Dodecanoyl-ACP (n-C12:0ACP) + Glycerol 3-phosphate → 1-dodecanoyl-sn-glycerol 3-phosphate + Acyl carrier protein  (cytosol)

36. 1-tetradecanoyl-sn-glycerol 3-phosphate O-acyltransferase (n-C12:0), EC 2.3.1.51
   1-dodecanoyl-sn-glycerol 3-phosphate + Dodecanoyl-ACP (n-C12:0ACP) → Acyl carrier protein + 1,2-didodecanoyl-sn-glycerol 3-phosphate  (cytosol)
   Genes: EB819_RS07340 or EB819_RS00490

37. Glycerol-3-phosphate acyltransferase (C14:0), EC 2.3.1.15
   Glycerol 3-phosphate + Myristoyl-ACP (n-C14:0ACP) → 1-tetradecanoyl-sn-glycerol 3-phosphate + Acyl carrier protein  (cytosol)

38. 1-tetradecanoyl-sn-glycerol 3-phosphate O-acyltransferase (n-C14:0), EC 2.3.1.51
   1-tetradecanoyl-sn-glycerol 3-phosphate + Myristoyl-ACP (n-C14:0ACP) → Acyl carrier protein + 1,2-ditetradecanoyl-sn-glycerol 3-phosphate  (cytosol)
   Genes: EB819_RS07340 or EB819_RS00490

39. Glycerol-3-phosphate acyltransferase (C14:1), EC 2.3.1.15
   Glycerol 3-phosphate + Cis-tetradec-7-enoyl-[acyl-carrier protein] (n-C14:1) → 1-tetradec-7-enoyl-sn-glycerol 3-phosphate + Acyl carrier protein  (cytosol)

40. 1-tetradec-7-enoyl-sn-glycerol 3-phosphate O-acyltransferase (n-C14:1), EC 2.3.1.51
   1-tetradec-7-enoyl-sn-glycerol 3-phosphate + Cis-tetradec-7-enoyl-[acyl-carrier protein] (n-C14:1) → Acyl carrier protein + 1,2-ditetradec-7-enoyl-sn-glycerol 3-phosphate  (cytosol)
   Genes: EB819_RS07340 or EB819_RS00490

41. Glycerol-3-phosphate acyltransferase (C16:0), EC 2.3.1.15
   Glycerol 3-phosphate + Palmitoyl-ACP (n-C16:0ACP) → 1-hexadecanoyl-sn-glycerol 3-phosphate + Acyl carrier protein  (cytosol)

42. 1-hexadecanoyl-sn-glycerol 3-phosphate O-acyltransferase (n-C16:0), EC 2.3.1.51
   1-hexadecanoyl-sn-glycerol 3-phosphate + Palmitoyl-ACP (n-C16:0ACP) → Acyl carrier protein + 1,2-dihexadecanoyl-sn-glycerol 3-phosphate  (cytosol)
   Genes: EB819_RS07340 or EB819_RS00490

43. Glycerol-3-phosphate acyltransferase (C16:1), EC 2.3.1.15
   Glycerol 3-phosphate + Cis-hexadec-9-enoyl-[acyl-carrier protein] (n-C16:1) → 1-hexadec-9-enoyl-sn-glycerol 3-phosphate + Acyl carrier protein  (cytosol)

44. 1-hexadec-7-enoyl-sn-glycerol 3-phosphate O-acyltransferase (n-C16:1), EC 2.3.1.51
   1-hexadec-9-enoyl-sn-glycerol 3-phosphate + Cis-hexadec-9-enoyl-[acyl-carrier protein] (n-C16:1) → Acyl carrier protein + 1,2-dihexadec-9-enoyl-sn-glycerol 3-phosphate  (cytosol)
   Genes: EB819_RS07340 or EB819_RS00490

45. Glycerol-3-phosphate acyltransferase (C18:0), EC 2.3.1.15
   Glycerol 3-phosphate + Octadecanoyl-ACP (n-C18:0ACP) → 1-octadecanoyl-sn-glycerol 3-phosphate + Acyl carrier protein  (cytosol)

46. 1-octadecanoyl-sn-glycerol 3-phosphate O-acyltransferase (n-C18:0), EC 2.3.1.51
   1-octadecanoyl-sn-glycerol 3-phosphate + Octadecanoyl-ACP (n-C18:0ACP) → Acyl carrier protein + 1,2-dioctadecanoyl-sn-glycerol 3-phosphate  (cytosol)
   Genes: EB819_RS07340 or EB819_RS00490

47. Glycerol-3-phosphate acyltransferase (C18:1), EC 2.3.1.15
   Glycerol 3-phosphate + Cis-octadec-11-enoyl-[acyl-carrier protein] (n-C18:1) → 1-octadec-11-enoyl-sn-glycerol 3-phosphate + Acyl carrier protein  (cytosol)

48. 1-octadec-7-enoyl-sn-glycerol 3-phosphate O-acyltransferase (n-C18:1), EC 2.3.1.51
   1-octadec-11-enoyl-sn-glycerol 3-phosphate + Cis-octadec-11-enoyl-[acyl-carrier protein] (n-C18:1) → Acyl carrier protein + 1,2-dioctadec-11-enoyl-sn-glycerol 3-phosphate  (cytosol)
   Genes: EB819_RS07340 or EB819_RS00490

49. Glycerol-3-phosphate dehydrogenase (NAD), EC 1.1.1.94
   Glycerol 3-phosphate + NAD+ ⇌ Dihydroxyacetone phosphate + H+ + NADH  (cytosol)
   Genes: EB819_RS01645

50. Lysophospholipase L2 (2-acylglycerophosphoethanolamine, n-C14:1)
   2-Acyl-sn-glycero-3-phosphoethanolamine (n-C14:1) + H2O → Sn-Glycero-3-phosphoethanolamine + H+ + Tetradecenoate (n-C14:1)  (cytosol)

51. Glycerophosphodiester phosphodiesterase (Glycerophosphoethanolamine), EC 3.1.4.46
   Sn-Glycero-3-phosphoethanolamine + H2O → Ethanolamine + Glycerol 3-phosphate + H+  (cytosol)
   Genes: EB819_RS03030

52. 2-acyl-glycerophospho-glycerol acyltransferase (n-C14:1)
   2-Acyl-sn-glycero-3-phosphoglycerol (n-C14:1) + ATP + Tetradecenoate (n-C14:1) → AMP + Phosphatidylglycerol (ditetradec-7-enoyl, n-C14:1) + Diphosphate  (cytosol)

53. Lysophospholipase L2 (2-acylglycerophosphoglycerol, n-C16:1)
   2-Acyl-sn-glycero-3-phosphoglycerol (n-C16:1) + H2O → Glycerophosphoglycerol + H+ + Hexadecenoate (n-C16:1)  (cytosol)

54. Glycerophosphodiester phosphodiesterase (Glycerophosphoglycerol), EC 3.1.4.46
   Glycerophosphoglycerol + H2O → Glycerol + Glycerol 3-phosphate + H+  (cytosol)
   Genes: EB819_RS03030

55. Lysophospholipase L2 (2-acylglycerophosphoglycerol, n-C18:1)
   2-Acyl-sn-glycero-3-phosphoglycerol (n-C18:1) + H2O → Glycerophosphoglycerol + H+ + Octadecenoate (n-C18:1)  (cytosol)

56. Phosphatidate phosphatase (periplasmic, n-C12:0)
   H2O + 1,2-didodecanoyl-sn-glycerol 3-phosphate → 1,2-Diacyl-sn-glycerol (didodecanoyl, n-C12:0) + Phosphate  (periplasm)

57. Phosphatidate phosphatase (periplasmic, n-C14:0)
   H2O + 1,2-ditetradecanoyl-sn-glycerol 3-phosphate → 1,2-Diacyl-sn-glycerol (ditetradecanoyl, n-C14:0) + Phosphate  (periplasm)

58. Phosphatidate phosphatase (periplasmic, n-C14:1)
   H2O + 1,2-ditetradec-7-enoyl-sn-glycerol 3-phosphate → 1,2-Diacyl-sn-glycerol (ditetradec-7-enoyl, n-C14:1) + Phosphate  (periplasm)

59. Phosphatidate phosphatase (periplasmic, n-C16:0), EC 3.1.3.4
   H2O + 1,2-dihexadecanoyl-sn-glycerol 3-phosphate → 1,2-Diacyl-sn-glycerol (dihexadecanoyl, n-C16:0) + Phosphate  (periplasm)

60. Phosphatidate phosphatase (periplasmic, n-C16:1)
   H2O + 1,2-dihexadec-9-enoyl-sn-glycerol 3-phosphate → 1,2-Diacyl-sn-glycerol (dihexadec-9-enoyl, n-C16:1) + Phosphate  (periplasm)

61. Phosphatidate phosphatase (periplasmic, n-C18:0)
   H2O + 1,2-dioctadecanoyl-sn-glycerol 3-phosphate → 1,2-Diacyl-sn-glycerol (dioctadecanoyl, n-C18:0) + Phosphate  (periplasm)

62. Phosphatidate phosphatase (periplasmic, n-C18:1)
   H2O + 1,2-dioctadec-11-enoyl-sn-glycerol 3-phosphate → 1,2-Diacyl-sn-glycerol (dioctadec-11-enoyl, n-C18:1) + Phosphate  (periplasm)

63. Phosphatidylglycerol phosphate phosphatase (periplasm, n-C16:1), EC 3.1.3.27
   H2O + Phosphatidylglycerophosphate (dihexadec-9-enoyl, n-C16:1) → Phosphatidylglycerol (dihexadec-9-enoyl, n-C16:1) + Phosphate  (periplasm)

64. Phospholipase A1 (phosphatidylglycerol, n-C16:1) (periplasm)
   H2O + Phosphatidylglycerol (dihexadec-9-enoyl, n-C16:1) → 2-Acyl-sn-glycero-3-phosphoglycerol (n-C16:1) + H+ + Hexadecenoate (n-C16:1)  (periplasm)

65. Phosphatidylglycerol phosphate phosphatase (periplasm, n-C18:1), EC 3.1.3.27
   H2O + Phosphatidylglycerophosphate (dioctadec-11-enoyl, n-C18:1) → Phosphatidylglycerol (dioctadec-11-enoyl, n-C18:1) + Phosphate  (periplasm)

66. Phospholipase A1 (phosphatidylglycerol, n-C18:1) (periplasm)
   H2O + Phosphatidylglycerol (dioctadec-11-enoyl, n-C18:1) → 2-Acyl-sn-glycero-3-phosphoglycerol (n-C18:1) + H+ + Octadecenoate (n-C18:1)  (periplasm)

67. Phospholipase A1 (phosphatidate, n-C18:1) (periplasm)
   H2O + 1,2-dioctadec-11-enoyl-sn-glycerol 3-phosphate → 2-octadec-11-enoyl-sn-glycerol 3-phosphate + Octadecenoate (n-C18:1)  (periplasm)

68. Phospholipase A1 (phosphatidylethanolamine, n-C14:1) (periplasm)
   H2O + Phosphatidylethanolamine (ditetradec-7-enoyl, n-C14:1) → 2-Acyl-sn-glycero-3-phosphoethanolamine (n-C14:1) + H+ + Tetradecenoate (n-C14:1)  (periplasm)

69. Phospholipase A1 (phosphatidylglycerol, n-C12:0) (periplasm)
   H2O + Phosphatidylglycerol (didodecanoyl, n-C12:0) → 2-Acyl-sn-glycero-3-phosphoglycerol (n-C12:0) + Dodecanoate (n-C12:0) + H+  (periplasm)

70. Phospholipase A1 (phosphatidylglycerol, n-C14:0) (periplasm)
   H2O + Phosphatidylglycerol (ditetradecanoyl, n-C14:0) → 2-Acyl-sn-glycero-3-phosphoglycerol (n-C14:0) + H+ + Tetradecanoate (n-C14:0)  (periplasm)

71. Phospholipase A1 (phosphatidylglycerol, n-C14:1) (periplasm)
   H2O + Phosphatidylglycerol (ditetradec-7-enoyl, n-C14:1) → 2-Acyl-sn-glycero-3-phosphoglycerol (n-C14:1) + H+ + Tetradecenoate (n-C14:1)  (periplasm)

72. Phospholipase A1 (phosphatidylglycerol, n-C16:0) (periplasm)
   H2O + Phosphatidylglycerol (dihexadecanoyl, n-C16:0) → 2-Acyl-sn-glycero-3-phosphoglycerol (n-C16:0) + H+ + Hexadecanoate (n-C16:0)  (periplasm)

73. Phospholipase A2 (phosphatidylethanolamine, n-C12:0) (periplasm)
   H2O + Phosphatidylethanolamine (didodecanoyl, n-C12:0) → 1-Acyl-sn-glycero-3-phosphoethanolamine (n-C12:0) + Dodecanoate (n-C12:0) + H+  (periplasm)

74. Lysophospholipase L1 (2-acylglycerophosphoethanolamine, n-C12:0) (periplasm)
   1-Acyl-sn-glycero-3-phosphoethanolamine (n-C12:0) + H2O → Dodecanoate (n-C12:0) + Sn-Glycero-3-phosphoethanolamine + H+  (periplasm)

75. Phospholipase A2 (phosphatidylethanolamine, n-C14:0) (periplasm)
   H2O + Phosphatidylethanolamine (ditetradecanoyl, n-C14:0) → 1-Acyl-sn-glycero-3-phosphoethanolamine (n-C14:0) + H+ + Tetradecanoate (n-C14:0)  (periplasm)

76. Lysophospholipase L1 (2-acylglycerophosphoethanolamine, n-C14:0) (periplasm)
   1-Acyl-sn-glycero-3-phosphoethanolamine (n-C14:0) + H2O → Sn-Glycero-3-phosphoethanolamine + H+ + Tetradecanoate (n-C14:0)  (periplasm)

77. Phospholipase A2 (phosphatidylethanolamine, n-C16:0) (periplasm)
   H2O + Phosphatidylethanolamine (dihexadecanoyl, n-C16:0) → 1-Acyl-sn-glycero-3-phosphoethanolamine (n-C16:0) + H+ + Hexadecanoate (n-C16:0)  (periplasm)

78. Lysophospholipase L1 (2-acylglycerophosphoethanolamine, n-C16:0) (periplasm)
   1-Acyl-sn-glycero-3-phosphoethanolamine (n-C16:0) + H2O → Sn-Glycero-3-phosphoethanolamine + H+ + Hexadecanoate (n-C16:0)  (periplasm)

79. Phospholipase A2 (phosphatidylethanolamine, n-C18:0) (periplasm)
   H2O + Phosphatidylethanolamine (dioctadecanoyl, n-C18:0) → 1-Acyl-sn-glycero-3-phosphoethanolamine (n-C18:0) + H+ + Octadecanoate (n-C18:0)  (periplasm)

80. Lysophospholipase L1 (2-acylglycerophosphoethanolamine, n-C18:0) (periplasm)
   1-Acyl-sn-glycero-3-phosphoethanolamine (n-C18:0) + H2O → Sn-Glycero-3-phosphoethanolamine + H+ + Octadecanoate (n-C18:0)  (periplasm)

Genes: EB819_RS07340, EB819_RS00490, EB819_RS03275, EB819_RS05335, EB819_RS00260, EB819_RS12005, EB819_RS01645, EB819_RS03030, EB819_RS12010, EB819_RS08895